One subsystem of KBase model GCF_001653755.1, a genome-scale metabolic model of Dokdonia donghaensis DSW-1: 3 reactions and 1 gene.
The model file names no subsystems; reactions are grouped by the subsystem or pathway that their identifiers have in BiGG, VMH, KEGG or MetaCyc, so a group may be only a fragment of its pathway.

reaction | equation | compartment | EC | gene rule | PMID
Geranylgeranyl-diphosphate:geranylgeranyl-diphosphate geranylgeranyltransferase | 2 Geranylgeranyl diphosphate => PPi + H+ + Prephytoene diphosphate | cytosol | 2.5.1.32, 2.5.1.99 | I597_RS07000 | -
prephytoene diphosphate:geranylgeranyl-diphosphate geranylgeranyltransferase | Prephytoene diphosphate => PPi + H+ + 15-cis-Phytoene | cytosol | 2.5.1.32 | I597_RS07000 | -
prephytoene diphosphate:geranylgeranyl-diphosphate geranylgeranyltransferase | Prephytoene diphosphate => PPi + H+ + Phytoene | cytosol | 2.5.1.32 | I597_RS07000 | -

Subsystem: Carotenoid biosynthesis